Transport in an organism or community that the file does not name
Subsystem of iEcun (maureencarey/paradigm), a genome-scale metabolic model of an organism or community that the file does not name. It holds 49 reactions.
The model file names no subsystems; reactions are grouped by the subsystem or pathway that their identifiers have in BiGG, VMH, KEGG or MetaCyc, so a group may be only a fragment of its pathway.

1. L-carnitine transport via ABC system
   ATP [cytoplasm] + L-Carnitine [extracellular] + H2O [cytoplasm] → ADP [cytoplasm] + L-Carnitine [cytoplasm] + H+ [cytoplasm] + Phosphate [cytoplasm]

2. D-xylose transport via ABC system
   ATP [cytoplasm] + H2O [cytoplasm] + D-Xylose [extracellular] → ADP [cytoplasm] + H+ [cytoplasm] + Phosphate [cytoplasm] + D-Xylose [cytoplasm]

3. D-methionine transport via ABC system
   ATP [cytoplasm] + H2O [cytoplasm] + D-Methionine [extracellular] → ADP [cytoplasm] + H+ [cytoplasm] + D-Methionine [cytoplasm] + Phosphate [cytoplasm]

4. Crotonobetaine transport in via ABC system
   ATP [cytoplasm] + Crotonobetaine [extracellular] + H2O [cytoplasm] → ADP [cytoplasm] + Crotonobetaine [cytoplasm] + H+ [cytoplasm] + Phosphate [cytoplasm]

5. Proline betaine transport in via ABC system, EC 3.6.3.32
   ATP [cytoplasm] + H2O [cytoplasm] + Proline betaine [extracellular] → ADP [cytoplasm] + H+ [cytoplasm] + Phosphate [cytoplasm] + Proline betaine [cytoplasm]

6. D galactose transport in via proton symport
   D-Galactose [extracellular] + H+ [extracellular] → D-Galactose [cytoplasm] + H+ [cytoplasm]

7. Phosphate transport via ABC system, EC 3.6.3.27
   ATP [cytoplasm] + H2O [cytoplasm] + Phosphate [extracellular] → ADP [cytoplasm] + H+ [cytoplasm] + 2 Phosphate [cytoplasm]

8. Spermidine transport via ABC system, EC 3.6.3.31
   ATP [cytoplasm] + H2O [cytoplasm] + Spermidine [extracellular] → ADP [cytoplasm] + H+ [cytoplasm] + Phosphate [cytoplasm] + Spermidine [cytoplasm]

9. Iron (III) transport via ABC system, EC 3.6.3.30
   ATP [cytoplasm] + Iron (Fe3+) [extracellular] + H2O [cytoplasm] → ADP [cytoplasm] + Iron (Fe3+) [cytoplasm] + H+ [cytoplasm] + Phosphate [cytoplasm]

10. Putrescine transport via ABC system, EC 3.6.3.31
   ATP [cytoplasm] + H2O [cytoplasm] + Putrescine [extracellular] → ADP [cytoplasm] + H+ [cytoplasm] + Phosphate [cytoplasm] + Putrescine [cytoplasm]

11. Na+/K+ Exchanging ATPase, EC 3.6.3.9
   ATP [cytoplasm] + H2O [cytoplasm] + Potassium [extracellular] + Sodium [cytoplasm] → ADP [cytoplasm] + H+ [cytoplasm] + Potassium [cytoplasm] + Sodium [extracellular] + Phosphate [cytoplasm]

12. Arsenobetaine transport in via ABC system
   ARSENOBETAINE C5H11AsO2 [extracellular] + ATP [cytoplasm] + H2O [cytoplasm] → ADP [cytoplasm] + ARSENOBETAINE C5H11AsO2 [cytoplasm] + H+ [cytoplasm] + Phosphate [cytoplasm]

13. Calcium efflux  via ABC system, EC 3.6.3.8
   ATP [cytoplasm] + Calcium [cytoplasm] + H2O [cytoplasm] → ADP [cytoplasm] + Calcium [extracellular] + H+ [cytoplasm] + Phosphate [cytoplasm]

14. Ferrichrome transport via ABC system
   ATP [cytoplasm] + Ferrichrome C24H38FeN9O11 [extracellular] + H2O [cytoplasm] → ADP [cytoplasm] + Ferrichrome C24H38FeN9O11 [cytoplasm] + H+ [cytoplasm] + Phosphate [cytoplasm]

15. Gamma butyrobetaine transport in via ABC system
   ATP [cytoplasm] + Gamma-butyrobetaine [extracellular] + H2O [cytoplasm] → ADP [cytoplasm] + Gamma-butyrobetaine [cytoplasm] + H+ [cytoplasm] + Phosphate [cytoplasm]

16. Choline transport via ABC system
   ATP [cytoplasm] + Choline [extracellular] + H2O [cytoplasm] → ADP [cytoplasm] + Choline [cytoplasm] + H+ [cytoplasm] + Phosphate [cytoplasm]

17. L-proline transport via ABC system
   ATP [cytoplasm] + H2O [cytoplasm] + L-Proline [extracellular] → ADP [cytoplasm] + H+ [cytoplasm] + Phosphate [cytoplasm] + L-Proline [cytoplasm]

18. Zinc transport via ABC system, EC 3.6.3.5
   ATP [cytoplasm] + H2O [cytoplasm] + Zinc [extracellular] → ADP [cytoplasm] + H+ [cytoplasm] + Phosphate [cytoplasm] + Zinc [cytoplasm]

19. Iron  III  dicitrate transport via ABC system
   ATP [cytoplasm] + 2 Citrate [extracellular] + Iron (Fe3+) [extracellular] + H2O [cytoplasm] → ADP [cytoplasm] + 2 Citrate [cytoplasm] + Iron (Fe3+) [cytoplasm] + H+ [cytoplasm] + Phosphate [cytoplasm]

20. Ecotine transport in via ABC system
   ATP [cytoplasm] + Ectoine [extracellular] + H2O [cytoplasm] → ADP [cytoplasm] + Ectoine [cytoplasm] + H+ [cytoplasm] + Phosphate [cytoplasm]

21. Iron (II) transport via ABC system
   ATP [cytoplasm] + Fe2+ [extracellular] + H2O [cytoplasm] → ADP [cytoplasm] + Fe2+ [cytoplasm] + H+ [cytoplasm] + Phosphate [cytoplasm]

22. Glycine betaine transport via ABC system
   ATP [cytoplasm] + Glycine betaine [extracellular] + H2O [cytoplasm] → ADP [cytoplasm] + Glycine betaine [cytoplasm] + H+ [cytoplasm] + Phosphate [cytoplasm]

23. L-methionine transport via ABC system
   ATP [cytoplasm] + H2O [cytoplasm] + L-Methionine [extracellular] → ADP [cytoplasm] + H+ [cytoplasm] + L-Methionine [cytoplasm] + Phosphate [cytoplasm]

24. Manganese transport via ABC system, EC 3.6.3.35
   ATP [cytoplasm] + H2O [cytoplasm] + Manganese [extracellular] → ADP [cytoplasm] + H+ [cytoplasm] + Manganese [cytoplasm] + Phosphate [cytoplasm]

25. Nickel transport via ABC system, EC 3.6.3.24
   ATP [cytoplasm] + H2O [cytoplasm] + Nickel [extracellular] → ADP [cytoplasm] + H+ [cytoplasm] + Nickel [cytoplasm] + Phosphate [cytoplasm]

26. H+-exporting ATPase, EC 3.6.3.6
   ATP [cytoplasm] + H2O [cytoplasm] + H+ [cytoplasm] → ADP [cytoplasm] + 2 H+ [extracellular] + Phosphate [cytoplasm]

27. Choline sulfate transport in via ABC system
   ATP [cytoplasm] + Choline sulfate [extracellular] + H2O [cytoplasm] → ADP [cytoplasm] + Choline sulfate [cytoplasm] + H+ [cytoplasm] + Phosphate [cytoplasm]

28. D-xylose transport in via proton symport
   H+ [extracellular] + D-Xylose [extracellular] → H+ [cytoplasm] + D-Xylose [cytoplasm]

29. Methanesulfonate transport via ABC system
   ATP [cytoplasm] + H2O [cytoplasm] + Methanesulfonate [extracellular] → ADP [cytoplasm] + H+ [cytoplasm] + Methanesulfonate [cytoplasm] + Phosphate [cytoplasm]

30. Heme transport via ABC system, EC 3.6.3.41
   ATP [cytoplasm] + H2O [cytoplasm] + Protoheme C34H30FeN4O4 [extracellular] → ADP [cytoplasm] + H+ [cytoplasm] + Protoheme C34H30FeN4O4 [cytoplasm] + Phosphate [cytoplasm]

31. L aspartate reversible transport via proton symport
   L-Aspartate [extracellular] + H+ [extracellular] → L-Aspartate [cytoplasm] + H+ [cytoplasm]

32. L-cysteine transport via ABC system, EC 3.6.3.21
   ATP [cytoplasm] + L-Cysteine [extracellular] + H2O [cytoplasm] → ADP [cytoplasm] + L-Cysteine [cytoplasm] + H+ [cytoplasm] + Phosphate [cytoplasm]

33. Manganese transport in via proton symport
   H+ [extracellular] + Manganese [extracellular] → H+ [cytoplasm] + Manganese [cytoplasm]

34. Thiosulfate transport via ABC system, EC 3.6.3.25
   ATP [cytoplasm] + H2O [cytoplasm] + Thiosulfate [extracellular] → ADP [cytoplasm] + H+ [cytoplasm] + Phosphate [cytoplasm] + Thiosulfate [cytoplasm]

35. Magnesium transport via ABC system, EC 3.6.3.2
   ATP [cytoplasm] + H2O [cytoplasm] + Magnesium [extracellular] → ADP [cytoplasm] + H+ [cytoplasm] + Magnesium [cytoplasm] + Phosphate [cytoplasm]

36. ATP synthase three protons for one ATP
   ADP [cytoplasm] + 3 H+ [extracellular] + Phosphate [cytoplasm] → ATP [cytoplasm] + H2O [cytoplasm] + 2 H+ [cytoplasm]

37. Molybdate transport via ABC system, EC 3.6.3.29
   ATP [cytoplasm] + H2O [cytoplasm] + Molybdate [extracellular] → ADP [cytoplasm] + H+ [cytoplasm] + Molybdate [cytoplasm] + Phosphate [cytoplasm]

38. Sulfate transport via ABC system, EC 3.6.3.25
   ATP [cytoplasm] + H2O [cytoplasm] + Sulfate [extracellular] → ADP [cytoplasm] + H+ [cytoplasm] + Phosphate [cytoplasm] + Sulfate [cytoplasm]

39. Cobalt transport via ABC system
   ATP [cytoplasm] + Co2+ [extracellular] + H2O [cytoplasm] → ADP [cytoplasm] + Co2+ [cytoplasm] + H+ [cytoplasm] + Phosphate [cytoplasm]

40. Pyrophosphate energized proton pump, EC 3.6.1.1
   H2O [cytoplasm] + Diphosphate [cytoplasm] → H+ [extracellular] + 2 Phosphate [cytoplasm]

41. L glutamate transport via proton symport  reversible
   L-Glutamate [extracellular] + H+ [extracellular] → L-Glutamate [cytoplasm] + H+ [cytoplasm]

42. L-histidine transport via ABC system, EC 3.6.3.21
   ATP [cytoplasm] + H2O [cytoplasm] + L-Histidine [extracellular] → ADP [cytoplasm] + H+ [cytoplasm] + L-Histidine [cytoplasm] + Phosphate [cytoplasm]

43. Chitobiose transport via PTS
   Chitobiose [extracellular] + Phosphoenolpyruvate [cytoplasm] → Chitobiose-6-phosphate [cytoplasm] + Pyruvate [cytoplasm]

44. Protein_t
   protein [cytoplasm] → protein [extracellular]

45. Glucan transport via ATP transporter
   ATP [cytoplasm] + Beta-1,3/1,4-glucan (Barley, n=6, Glc beta1->3,4 Glc) [extracellular] + H2O [cytoplasm] → ADP [cytoplasm] + Beta-1,3/1,4-glucan (Barley, n=6, Glc beta1->3,4 Glc) [cytoplasm] + H+ [cytoplasm] + Phosphate [cytoplasm]

46. CD2abc2, EC 3.6.3.46
   ATP [cytoplasm] + Cadmium [extracellular] + H2O [cytoplasm] → ADP [cytoplasm] + Cadmium [cytoplasm] + H+ [cytoplasm] + Phosphate [cytoplasm]

47. Cadmium transport out via ABC system, EC 3.6.3.3, 3.6.3.46
   ATP [cytoplasm] + Cadmium [cytoplasm] + H2O [cytoplasm] → ADP [cytoplasm] + Cadmium [extracellular] + H+ [cytoplasm] + Phosphate [cytoplasm]

48. D ribose transport out via ABC system
   ATP [cytoplasm] + H2O [cytoplasm] + D-Ribose [cytoplasm] → ADP [cytoplasm] + H+ [cytoplasm] + Phosphate [cytoplasm] + D-Ribose [extracellular]

49. D-ribose transport via ABC system, EC 3.6.3.17
   ATP [cytoplasm] + H2O [cytoplasm] + D-Ribose [extracellular] → ADP [cytoplasm] + H+ [cytoplasm] + Phosphate [cytoplasm] + D-Ribose [cytoplasm]